Sesquiterpenoid and triterpenoid biosynthesis in Cyanothece sp. (strain PCC 7822)
Subsystem of Path2Models BMID000000140471, a genome-scale metabolic model of Cyanothece sp. (strain PCC 7822). It holds 4 reactions and 4 genes.
The model assigns no subsystems; reactions are grouped by the KEGG pathway of their KEGG reaction, so a group may be only a fragment of its pathway. Arrows are two-way because the pipeline did not curate directions.

1. farnesyl-diphosphate:farnesyl-diphosphate farnesyltransferase, EC 2.5.1.-, 2.5.1.103, 2.5.1.21, 2.5.1.96
   2 Farnesyl diphosphate ⇌ diphosphate(3-) + presqualene diphosphate  (intracellular)
   Genes: Cyan7822_0086 or MetaCyc_GJAC_89_MONOMER

2. presqualene-diphosphate diphosphate-lyase (reducing, squalene-forming), EC 1.3.1.-, 1.3.1.96, 2.5.1.21
   H(+) + presqualene diphosphate + NADPH ⇌ diphosphate(3-) + squalene + NADP(+)  (intracellular)
   Genes: Cyan7822_0086 or MetaCyc_GJAC_89_MONOMER

3. squalene mutase (cyclizing), EC 5.4.99.17
   squalene ⇌ hop-22(29)-ene  (intracellular)
   Genes: Cyan7822_0123 or MetaCyc_GJAC_126_MONOMER

4. squalene mutase (cyclizing), EC 4.2.1.129, 5.4.99.17
   H2O + squalene ⇌ hopan-22-ol  (intracellular)
   Genes: Cyan7822_0123

Genes: Cyan7822_0086, MetaCyc_GJAC_89_MONOMER, Cyan7822_0123, MetaCyc_GJAC_126_MONOMER